One carbon pool by folate in Lactobacillus brevis KB290
Subsystem of Path2Models BMID000000142807, a genome-scale metabolic model of Lactobacillus brevis KB290. It holds 18 reactions and 7 genes.
The model assigns no subsystems; reactions are grouped by the KEGG pathway of their KEGG reaction, so a group may be only a fragment of its pathway. Arrows are two-way because the pipeline did not curate directions.

1. 5,10-Methylenetetrahydrofolate:dUMP C-methyltransferase, EC 2.1.1.45
   (6R)-5,10-methylenetetrahydrofolate + dUMP ⇌ dTMP + dihydrofolate(2-)  (intracellular)
   Genes: LVISKB_1195

2. 5,6,7,8-tetrahydrofolate:NAD+ oxidoreductase, EC 1.5.1.3
   H(+) + NADH(2-) + dihydrofolate(2-) ⇌ (6S)-5,6,7,8-tetrahydrofolate + NAD(+)  (intracellular)
   Genes: LVISKB_1194

3. dihydrofolate:NAD+ oxidoreductase, EC 1.5.1.3
   H(+) + NADH(2-) + folate ⇌ dihydrofolate(2-) + NAD(+)  (intracellular)
   Genes: LVISKB_1194

4. 5,6,7,8-tetrahydrofolate:NADP+ oxidoreductase, EC 1.5.1.3
   H(+) + dihydrofolate(2-) + NADPH ⇌ NADP(+) + (6S)-5,6,7,8-tetrahydrofolate  (intracellular)
   Genes: LVISKB_1194

5. dihydrofolate:NADP+ oxidoreductase, EC 1.5.1.3
   H(+) + NADPH + folate ⇌ dihydrofolate(2-) + NADP(+)  (intracellular)
   Genes: LVISKB_1194

6. 5,10-methylenetetrahydrofolate:NADP+ oxidoreductase, EC 1.5.1.5
   (6R)-5,10-methylenetetrahydrofolate + NADP(+) ⇌ (6R)-5,10-methenyltetrahydrofolate + NADPH  (intracellular)
   Genes: LVISKB_0992

7. 5,10-Methenyltetrahydrofolate 5-hydrolase (decyclizing), EC 3.5.4.9, 6.3.4.3
   H2O + (6R)-5,10-methenyltetrahydrofolate ⇌ H(+) + 10-formyltetrahydrofolate(2-)  (intracellular)
   Genes: LVISKB_0992

8. 10-Formyltetrahydrofolate:L-methionyl-tRNA N-formyltransferase, EC 2.1.2.9
   (6S)-5,6,7,8-tetrahydrofolate + N-formylmethionyl-tRNA(fMet) ⇌ 10-formyltetrahydrofolate(2-) + Met-tRNA(Met)  (intracellular)
   Genes: LVISKB_1005

9. Formate:tetrahydrofolate ligase (ADP-forming), EC 3.5.4.9, 6.3.4.3
   ATP + formate + (6S)-5,6,7,8-tetrahydrofolate ⇌ 10-formyltetrahydrofolate(2-) + ADP + phosphate  (intracellular)
   Genes: LVISKB_1143

10. 10-Formyltetrahydrofolate:5'-phosphoribosylglycinamide formyltransferase, EC 2.1.2.2
   H(+) + N(2)-formyl-N(1)-(5-phospho-D-ribosyl)glycinamide(2-) + (6S)-5,6,7,8-tetrahydrofolate ⇌ 10-formyltetrahydrofolate(2-) + N(1)-(5-phospho-D-ribosyl)glycinamide(1-)  (intracellular)
   Genes: LVISKB_1143

11. 10-Formyltetrahydrofolate:5'-phosphoribosyl-5-amino-4-imidazolecarboxamide formyltransferase, EC 2.1.2.3
   10-formyltetrahydrofolate(2-) + 5-amino-1-(5-phospho-D-ribosyl)imidazole-4-carboxamide(2-) ⇌ 5-formamido-1-(5-phospho-D-ribosyl)imidazole-4-carboxamide(2-) + (6S)-5,6,7,8-tetrahydrofolate  (intracellular)
   Genes: LVISKB_1143

12. 5,10-Methylenetetrahydrofolate:glycine hydroxymethyltransferase, EC 2.1.2.1
   (6R)-5,10-methylenetetrahydrofolate + H2O + glycine ⇌ L-serine + (6S)-5,6,7,8-tetrahydrofolate  (intracellular)
   Genes: LVISKB_0778

13. 5,6,7,8-tetrahydrofolate:NAD+ oxidoreductase, EC 1.5.1.3
   2 H(+) + 2 NADH(2-) + folate ⇌ (6S)-5,6,7,8-tetrahydrofolate + 2 NAD(+)  (intracellular)
   Genes: LVISKB_1194

14. 5,10-methylenetetrahydrofolate:NAD+ oxidoreductase, EC 1.5.1.15, 1.5.1.5
   (6R)-5,10-methylenetetrahydrofolate + NAD(+) ⇌ NADH(2-) + (6R)-5,10-methenyltetrahydrofolate  (intracellular)
   Genes: LVISKB_0992

15. 5-Formyltetrahydrofolate cyclo-ligase (ADP-forming), EC 6.3.3.2
   H(+) + ATP + 5-Formyltetrahydrofolate ⇌ H(+) + (6R)-5,10-methenyltetrahydrofolate + ADP + phosphate  (intracellular)
   Genes: LVISKB_0971

16. 5,6,7,8-tetrahydrofolate:NADP+ oxidoreductase, EC 1.5.1.3
   2 H(+) + 2 NADPH + folate ⇌ 2 NADP(+) + (6S)-5,6,7,8-tetrahydrofolate  (intracellular)
   Genes: LVISKB_1194

17. 5,10-Methylenetetrahydrofolate:D-alanine 2-hydroxymethyltransferase, EC 2.1.2.7
   D-alanine zwitterion + (6R)-5,10-methylenetetrahydrofolate + H2O ⇌ 2-methylserine zwitterion + (6S)-5,6,7,8-tetrahydrofolate  (intracellular)
   Genes: LVISKB_0778

18. S-aminomethyldihydrolipoylprotein:(6S)-tetrahydrofolate aminomethyltransferase (ammonia-forming), EC 2.1.2.10
   NH4(+) + dihydrolipoylprotein + (6R)-5,10-methylenetetrahydrofolate ⇌ (6S)-5,6,7,8-tetrahydrofolate + S(8)-aminomethyldihydrolipoylprotein  (intracellular)
   Genes: LVISKB_0778